EMBL GEMs Bifidobacterium animalis subsp lactis DSM 10140: genome-scale metabolic model of Bifidobacterium animalis subsp lactis DSM 10140
Built automatically with CarveMe from the RefSeq genome (Machado et al. 2018, PMID 30192979).

The model has 874 reactions, 681 metabolites and 404 genes. Metabolites by compartment: cytosol 489, extracellular space 109, periplasm 83.
The model file names no subsystems; reactions are grouped by the subsystem or pathway that their identifiers have in BiGG, VMH, KEGG or MetaCyc, so a group may be only a fragment of its pathway.

Subsystems (reactions, genes):
- Exchange and demand reactions: 110, 0
- Transport: 57, 39
- Cofactor and Prosthetic Group Biosynthesis: 55, 36
- Alternate Carbon Metabolism: 53, 42
- Nucleotide Salvage Pathway: 52, 28
- Transport, Inner Membrane: 50, 25
- Cell Envelope Biosynthesis: 43, 23
- Glycerophospholipid metabolism: 31, 6
- Inorganic Ion Transport and Metabolism: 30, 10
- Transport, extracellular: 28, 12
- Transport, Outer Membrane Porin: 24, 1
- Purine and Pyrimidine Biosynthesis: 22, 24
- Methionine Metabolism: 22, 16
- Glycolysis / Gluconeogenesis: 20, 24
- Tyrosine, Tryptophan, and Phenylalanine Metabolism: 19, 22
- Arginine and proline metabolism: 15, 12
- Valine, leucine, and isoleucine metabolism: 15, 10
- Threonine and Lysine Metabolism: 12, 14
- Cysteine Metabolism: 10, 8
- Reactions with no subsystem: 10, 6
- Histidine metabolism: 10, 9
- Citric Acid Cycle: 9, 8
- Folate Metabolism: 9, 4
- Pentose phosphate pathway: 8, 7
- Glycine and Serine Metabolism: 7, 8
- 4 hydroxyphenylacetate catabolism: 6, 2
- Transport, Outer Membrane: 5, 0
- Aromatic Compounds Degradation, B Ketoadipate pathway: 5, 1
- Carbohydrates and related molecules: 5, 4
- Membrane Lipid Metabolism: 5, 1
- Pyruvate metabolism: 5, 6
- Alanine and Aspartate Metabolism: 5, 10
- Polyprenyl Metabolism: 5, 2
- Galactose metabolism: 4, 2
- Xylan Metabolism: 4, 2
- Nitrogen metabolism: 4, 2
- Vitamins and Cofactor Biosynthesis: 4, 2
- NAD Metabolism: 4, 4
- Butanoate metabolism: 3, 2
- Oxidative Phosphorylation: 3, 7
- Fatty acid activation: 3, 2
- Glyoxylate and dicarboxylate metabolism: 3, 0
- Murein Biosynthesis: 3, 4
- Amino acids and related molecules: 3, 2
- Anaplerotic Reactions: 3, 3
- PHAs Metabolism: 2, 0
- Tyrosine metabolism: 2, 1
- Nucleotide Metabolism: 2, 2
- Murein Recycling: 2, 0
- Methylglyoxal Metabolism: 2, 4
- Starch and sucrose metabolism: 2, 4
- Aromatic Compound degradation: 2, 0
- Pyrimidine metabolism: 2, 1
- Folate biosynthesis: 2, 0
- Glucan Metabolism: 2, 2
- Glutamate metabolism: 2, 3
- Glycine, serine, alanine, and threonine metabolism: 2, 2
- Sulfur metabolism: 2, 0
- Biomass and maintenance functions: 2, 2
- Amino Acid Metabolism: 2, 4
- TCA cycle: 2, 2
- Gluconeogenesis: 2, 0
- Respiration: 2, 2
- Aminosugars metabolism: 1, 1
- Carbohydrate Metabolism: 1, 0
- Nucleotides: 1, 1
- Purine metabolism (De novo): 1, 2
- IMP Biosynthesis: 1, 0
- Glycerolipid metabolism: 1, 2
- Redox Metabolism: 1, 1
- ARG transport: 1, 1
- Cellulose Metabolism: 1, 1
- UTP/CTP de novo Synthesis: 1, 1
- Phosphate and sulfur: 1, 0
- Membrane bioenergetics: 1, 1
- Putative Transporters: 1, 1
- Purine metabolism: 1, 1
- Glutathione metabolism: 1, 0
- Laminarine Metabolism: 1, 2
- Photosynthesis: 1, 1
- Inositol phosphate metabolism: 1, 1
- Wood Ljungadhl Pathway: 1, 0
- Energy Metabolism: 1, 0
- Nicotinate and nicotinamide metabolism: 1, 1
- Nitrite metabolism: 1, 1
- CoA Biosynthesis: 1, 0
- Nucleotides and nucleic acids: 1, 1
- Starch metabolism: 1, 1
- Raffinose Metabolism: 1, 1
- Alternate Carbon source: 1, 1
- Fructose and mannose metabolism: 1, 1
- Secondary transporters: 1, 0
- Glycogen and sucrose metabolism: 1, 0
- Oxidoreduction of electron transfer metabolites: 1, 0
- Lipopolysaccharide biosynthesis: 1, 1
- Cofactor and Prosthetic Group Metabolism: 1, 3
- Thiamine metabolism: 1, 1
- Tryptophan metabolism: 1, 2

Biomass reaction Biomass reaction: 0.000215957 10-Formyltetrahydrofolate + 0.497466 L-Alanine + 0.000215957 S-Adenosyl-L-methionine + 0.286451 L-Arginine + 0.233442 L-Asparagine + 0.233442 L-Aspartate + 52.4155 ATP + 0.00504062 Calcium + 0.00504062 Chloride + 0.000557809 Coenzyme A + 9.68419e-05 Co2+ + 0.129292 CTP + 0.000686609 Cu2+ + 0.0886878 L-Cysteine + 0.0253397 DATP + 0.0261638 DCTP + 0.0261638 DGTP + 0.0253397 DTTP + 0.000215957 Flavin adenine dinucleotide oxidized + 0.00650293 Fe2+ + 0.00756142 Fe3+ + 0.254849 L-Glutamine + 0.254849 L-Glutamate + 0.59329 Glycine + 0.208303 GTP + 47.0666 H2O + 0.0917461 L-Histidine + 0.281354 L-Isoleucine + 0.189029 Potassium + 0.436303 L-Leucine + 0.332324 L-Lysine + 0.148832 L-Methionine + 0.00840103 Magnesium + 0.000215957 5,10-Methylenetetrahydrofolate + 0.000669178 Mn2+ + 9.68419e-05 Menaquinol 8 + 0.00177318 Nicotinamide adenine dinucleotide + 0.000432883 Nicotinamide adenine dinucleotide phosphate + 0.179414 L-Phenylalanine + 0.214074 L-Proline + 0.000215957 Pyridoxal 5'-phosphate + 0.000215957 Riboflavin + 0.208977 L-Serine + 0.004201 Sulfate + 0.000215957 5,6,7,8-Tetrahydrofolate + 0.000215957 Thiamine diphosphate + 0.245675 L-Threonine + 0.0550478 L-Tryptophan + 0.133541 L-Tyrosine + 0.0968419 Undecaprenyl-diphospho-N-acetylmuramoyl-(N-acetylglucosamine)-L-ala-D-glu-meso-2,6-diaminopimeloyl-D-ala-D-ala + 0.139553 UTP + 0.409798 L-Valine + 0.000330231 Zinc => 52.2462 ADP + 52.2462 H+ + 52.242 Phosphate + 0.749462 Diphosphate